One subsystem of Lactobacillus delbrueckii subsp. bulgaricus (Tjmoutinho/Lactobacillus), a genome-scale metabolic model of Lactobacillus delbrueckii subsp. bulgaricus: 4 reactions and 2 genes.
The model file names no subsystems; reactions are grouped by the subsystem or pathway that their identifiers have in BiGG, VMH, KEGG or MetaCyc, so a group may be only a fragment of its pathway.

1. L-Isoleucine:2-oxoglutarate aminotransferase, EC 2.6.1.42
   2-Oxoglutarate + L-Isoleucine ⇌ L-Glutamate + 3MOP  (cytosol)
   Genes: 1585_._15_._peg_._378

2. L-Valine:2-oxoglutarate aminotransferase, EC 2.6.1.42, 2.6.1.6
   2-Oxoglutarate + L-Valine ⇌ L-Glutamate + 3-Methyl-2-oxobutanoate  (cytosol)
   Genes: 1585_._15_._peg_._378

3. L-Leucine:2-oxoglutarate aminotransferase, EC 2.6.1.42, 2.6.1.6, 2.6.1.67
   2-Oxoglutarate + L-Leucine ⇌ L-Glutamate + 4MOP  (cytosol)
   Genes: 1585_._15_._peg_._378

4. acetyl-CoA:propanoyl-CoA 2-C-acetyltransferase, EC 2.3.1.16, 2.3.1.9
   Acetyl-CoA + Propionyl-CoA ⇌ CoA + 2-Methylacetoacetyl-CoA  (cytosol)
   Genes: 1585_._15_._peg_._1172

Subsystem: Valine, leucine and isoleucine degradation